Pathway: 2-Oxocarboxylic acid metabolism - Prodigiosinella confusarubida ATCC 39006
KEGG pathway serq01210
Organism: Prodigiosinella confusarubida ATCC 39006 (Prokaryotes > Bacteria > Enterobacteria > Prodigiosinella)
Genes are placed on KEGG's reference pathway by orthology. The organism may not use every step.
Class: Pathway map

[Valine/isoleucine biosynthesis, pyruvate => valine / 2-oxobutanoate => isoleucine (module M00019, complete in this genome)]
Step 1: Pyruvate => (S)-2-Acetolactate. (S)-2-Acetolactate + CO2 <=> 2 Pyruvate (R00226, EC 2.2.1.6). Catalysed by acetolactate synthase I/II/III large subunit: CWC46_03725, ilvB (CWC46_06025), CWC46_06095, CWC46_21820; acetolactate synthase I/III small subunit: CWC46_06020, CWC46_06100; acetolactate synthase II small subunit: CWC46_03730.
Step 2: (S)-2-Acetolactate <=> 3-Hydroxy-3-methyl-2-oxobutanoic acid (R05071, EC 1.1.1.86). Catalysed by ketol-acid reductoisomerase: CWC46_03760.
Step 3: 3-Hydroxy-3-methyl-2-oxobutanoic acid => (R)-2,3-Dihydroxy-3-methylbutanoate. (R)-2,3-Dihydroxy-3-methylbutanoate + NADP+ <=> 3-Hydroxy-3-methyl-2-oxobutanoic acid + NADPH + H+ (R04440, EC 1.1.1.86). Catalysed by ketol-acid reductoisomerase: CWC46_03760.
- Alternative to steps 2-3: (S)-2-Acetolactate => (R)-2,3-Dihydroxy-3-methylbutanoate. (R)-2,3-Dihydroxy-3-methylbutanoate + NADP+ <=> (S)-2-Acetolactate + NADPH + H+ (R04439, EC 1.1.1.86). Catalysed by ketol-acid reductoisomerase: CWC46_03760.
Step 4: (R)-2,3-Dihydroxy-3-methylbutanoate => 3-Methyl-2-oxobutanoic acid. (R)-2,3-Dihydroxy-3-methylbutanoate <=> 3-Methyl-2-oxobutanoic acid + H2O (R04441, EC 4.2.1.9). Catalysed by dihydroxy-acid dehydratase: CWC46_03740.
Step 5: 3-Methyl-2-oxobutanoic acid <=> L-Valine. L-Valine + 2-Oxoglutarate <=> 3-Methyl-2-oxobutanoic acid + L-Glutamate (R01214, EC 2.6.1.42). Catalysed by branched-chain amino acid aminotransferase: CWC46_03735, CWC46_06465.
Step 6: New starting compound: 2-Oxobutanoate => (S)-2-Aceto-2-hydroxybutanoate. Pyruvate + 2-Oxobutanoate <=> (S)-2-Aceto-2-hydroxybutanoate + CO2 (R08648, EC 2.2.1.6). Catalysed by acetolactate synthase I/II/III large subunit: CWC46_03725, ilvB, CWC46_06095, CWC46_21820; acetolactate synthase I/III small subunit: CWC46_06020, CWC46_06100; acetolactate synthase II small subunit: CWC46_03730.
Step 7: (S)-2-Aceto-2-hydroxybutanoate <=> (R)-3-Hydroxy-3-methyl-2-oxopentanoate (R05069, EC 1.1.1.86). Catalysed by ketol-acid reductoisomerase: CWC46_03760.
Step 8: (R)-3-Hydroxy-3-methyl-2-oxopentanoate => (R)-2,3-Dihydroxy-3-methylpentanoate. (R)-2,3-Dihydroxy-3-methylpentanoate + NADP+ <=> (R)-3-Hydroxy-3-methyl-2-oxopentanoate + NADPH + H+ (R05068, EC 1.1.1.86). Catalysed by ketol-acid reductoisomerase: CWC46_03760.
Step 9: (R)-2,3-Dihydroxy-3-methylpentanoate => (S)-3-Methyl-2-oxopentanoic acid. (R)-2,3-Dihydroxy-3-methylpentanoate <=> (S)-3-Methyl-2-oxopentanoic acid + H2O (R05070, EC 4.2.1.9). Catalysed by dihydroxy-acid dehydratase: CWC46_03740.
Step 10: (S)-3-Methyl-2-oxopentanoic acid <=> L-Isoleucine. L-Isoleucine + 2-Oxoglutarate <=> (S)-3-Methyl-2-oxopentanoic acid + L-Glutamate (R02199, EC 2.6.1.42). Catalysed by branched-chain amino acid aminotransferase: CWC46_03735, CWC46_06465.

[Citrate cycle, first carbon oxidation, oxaloacetate => 2-oxoglutarate (module M00010, complete in this genome)]
Step 1: Oxaloacetate + Acetyl-CoA => Citrate. Citrate + CoA <=> Acetyl-CoA + H2O + Oxaloacetate (R00351, EC 2.3.3.1). Catalysed by citrate synthase: gltA (CWC46_09785), gltA (CWC46_18120).
Step 2: Citrate => Isocitrate. Citrate <=> cis-Aconitate + H2O (R01325, EC 4.2.1.3). Catalysed by aconitate hydratase 2 / 2-methylisocitrate dehydratase: acnB (CWC46_06305), acnB (CWC46_11320); aconitate hydratase A / 2-methylisocitrate dehydratase: acnA (CWC46_12305). Then: Isocitrate <=> cis-Aconitate + H2O (R01900, EC 4.2.1.3). Catalysed by aconitate hydratase 2 / 2-methylisocitrate dehydratase: acnB; aconitate hydratase A / 2-methylisocitrate dehydratase: acnA. Alternatively: Citrate <=> Isocitrate (R01324, EC 4.2.1.3). Catalysed by aconitate hydratase 2 / 2-methylisocitrate dehydratase: acnB; aconitate hydratase A / 2-methylisocitrate dehydratase: acnA.
Step 3: Isocitrate => 2-Oxoglutarate. Isocitrate + NADP+ <=> Oxalosuccinate + NADPH + H+ (R01899, EC 1.1.1.42). Catalysed by isocitrate dehydrogenase: CWC46_14705. Then: Oxalosuccinate <=> 2-Oxoglutarate + CO2 (R00268, EC 1.1.1.42). Catalysed by isocitrate dehydrogenase: CWC46_14705. Alternatively: Isocitrate + NADP+ <=> 2-Oxoglutarate + CO2 + NADPH + H+ (R00267, EC 1.1.1.42). Catalysed by isocitrate dehydrogenase: CWC46_14705.

[Ornithine biosynthesis, glutamate => ornithine (module M00028, complete in this genome)]
Step 1: L-Glutamate => N-Acetyl-L-glutamate. Acetyl-CoA + L-Glutamate <=> CoA + N-Acetyl-L-glutamate (R00259, EC 2.3.1.1). Catalysed by amino-acid N-acetyltransferase: CWC46_19615.
Step 2: N-Acetyl-L-glutamate => N-Acetyl-L-glutamate 5-phosphate. ATP + N-Acetyl-L-glutamate <=> ADP + N-Acetyl-L-glutamate 5-phosphate (R02649, EC 2.7.2.8). Catalysed by acetylglutamate kinase: argB (CWC46_01990), CWC46_09305.
Step 3: N-Acetyl-L-glutamate 5-phosphate => N-Acetyl-L-glutamate 5-semialdehyde. N-Acetyl-L-glutamate 5-semialdehyde + Orthophosphate + NADP+ <=> N-Acetyl-L-glutamate 5-phosphate + NADPH + H+ (R03443, EC 1.2.1.38). Catalysed by N-acetyl-gamma-glutamyl-phosphate reductase: CWC46_01985.
Step 4: N-Acetyl-L-glutamate 5-semialdehyde => N-Acetylornithine. N-Acetylornithine + 2-Oxoglutarate <=> N-Acetyl-L-glutamate 5-semialdehyde + L-Glutamate (R02283, EC 2.6.1.11). Catalysed by acetylornithine/N-succinyldiaminopimelate aminotransferase: CWC46_04465.
Step 5: N-Acetylornithine => L-Ornithine. N-Acetylornithine + H2O <=> Acetate + L-Ornithine (R00669, EC 3.5.1.16). Catalysed by acetylornithine deacetylase: CWC46_01980, CWC46_08100.

[Leucine biosynthesis, 2-oxoisovalerate => 2-oxoisocaproate (module M00432, complete in this genome)]
Step 1: 3-Methyl-2-oxobutanoic acid + Acetyl-CoA => alpha-Isopropylmalate. alpha-Isopropylmalate + CoA <=> Acetyl-CoA + 3-Methyl-2-oxobutanoic acid + H2O (R01213, EC 2.3.3.13). Catalysed by 2-isopropylmalate synthase: CWC46_06085, CWC46_15020.
Step 2: alpha-Isopropylmalate => (2R,3S)-3-Isopropylmalate. alpha-Isopropylmalate <=> 2-Isopropylmaleate + H2O (R03968, EC 4.2.1.33). Catalysed by 3-isopropylmalate/(R)-2-methylmalate dehydratase large subunit: leuC (CWC46_06075), CWC46_15050; 3-isopropylmalate/(R)-2-methylmalate dehydratase small subunit: leuD (CWC46_06070). Then: (2R,3S)-3-Isopropylmalate <=> 2-Isopropylmaleate + H2O (R04001, EC 4.2.1.33). Catalysed by 3-isopropylmalate/(R)-2-methylmalate dehydratase large subunit: leuC, CWC46_15050; 3-isopropylmalate/(R)-2-methylmalate dehydratase small subunit: leuD.
Step 3: (2R,3S)-3-Isopropylmalate => 4-Methyl-2-oxopentanoate. (2R,3S)-3-Isopropylmalate + NAD+ <=> (2S)-2-Isopropyl-3-oxosuccinate + NADH + H+ (R04426, EC 1.1.1.85). Catalysed by 3-isopropylmalate dehydrogenase: leuB (CWC46_06080). Then: 4-Methyl-2-oxopentanoate + CO2 <=> (2S)-2-Isopropyl-3-oxosuccinate (R01652). Non-enzymatic.

[Pyruvate oxidation, pyruvate => acetyl-CoA (module M00307, complete in this genome)]
Step 1: Pyruvate + Thiamin diphosphate => 2-(alpha-Hydroxyethyl)thiamine diphosphate. Pyruvate + Thiamin diphosphate <=> 2-(alpha-Hydroxyethyl)thiamine diphosphate + CO2 (R00014, EC 1.2.4.1, 2.2.1.6). Catalysed by pyruvate dehydrogenase E1 component: aceE (CWC46_06285); acetolactate synthase I/II/III large subunit: CWC46_03725, ilvB, CWC46_06095, CWC46_21820; acetolactate synthase I/III small subunit: CWC46_06020, CWC46_06100; acetolactate synthase II small subunit: CWC46_03730.
Step 2: 2-(alpha-Hydroxyethyl)thiamine diphosphate + Enzyme N6-(lipoyl)lysine <=> [Dihydrolipoyllysine-residue acetyltransferase] S-acetyldihydrolipoyllysine + Thiamin diphosphate (R03270, EC 1.2.4.1). Catalysed by pyruvate dehydrogenase E1 component: aceE.
Step 3: [Dihydrolipoyllysine-residue acetyltransferase] S-acetyldihydrolipoyllysine => Acetyl-CoA + Enzyme N6-(dihydrolipoyl)lysine. Acetyl-CoA + Enzyme N6-(dihydrolipoyl)lysine <=> CoA + [Dihydrolipoyllysine-residue acetyltransferase] S-acetyldihydrolipoyllysine (R02569, EC 2.3.1.12). Catalysed by pyruvate dehydrogenase E2 component (dihydrolipoyllysine-residue acetyltransferase): aceF (CWC46_06290), CWC46_22440.
- Alternative to steps 1-3: Pyruvate => Acetyl-CoA. Pyruvate + CoA + NAD+ <=> Acetyl-CoA + CO2 + NADH + H+ (R00209, EC 1.2.1.104). Catalysed by pyruvate dehydrogenase E1 component: aceE; dihydrolipoyl dehydrogenase: lpdA (CWC46_06295); pyruvate dehydrogenase E2 component (dihydrolipoyllysine-residue acetyltransferase): aceF, CWC46_22440. Alternatively: 2 Reduced ferredoxin + Acetyl-CoA + CO2 + 2 H+ <=> 2 Oxidized ferredoxin + Pyruvate + CoA (R01196, EC 1.2.7.1). Catalysed by pyruvate-ferredoxin/flavodoxin oxidoreductase: nifJ (CWC46_05320), nifJ (CWC46_15450), nifJ (CWC46_21420). Alternatively: Pyruvate + CoA + Oxidized flavodoxin <=> Acetyl-CoA + CO2 + Reduced flavodoxin (R10866, EC 1.2.8.1). Catalysed by pyruvate-ferredoxin/flavodoxin oxidoreductase: nifJ.
Step 4: Enzyme N6-(dihydrolipoyl)lysine => Enzyme N6-(lipoyl)lysine. Enzyme N6-(dihydrolipoyl)lysine + NAD+ <=> Enzyme N6-(lipoyl)lysine + NADH + H+ (R07618, EC 1.8.1.4). Catalysed by dihydrolipoyl dehydrogenase: lpdA.

[Isoleucine biosynthesis, pyruvate => 2-oxobutanoate (module M00535, partly present)]
Step 1: Pyruvate => (R)-2-Methylmalate. Reaction R07399. No gene is listed for this step.
Step 2: (R)-2-Methylmalate => 2-Methylmaleate. (R)-2-Methylmalate <=> 2-Methylmaleate + H2O (R03896, EC 4.2.1.35). Catalysed by 3-isopropylmalate/(R)-2-methylmalate dehydratase large subunit: leuC, CWC46_15050; 3-isopropylmalate/(R)-2-methylmalate dehydratase small subunit: leuD.
Step 3: 2-Methylmaleate => D-erythro-3-Methylmalate. 2-Methylmaleate + H2O <=> D-erythro-3-Methylmalate (R03898, EC 4.2.1.35). Catalysed by 3-isopropylmalate/(R)-2-methylmalate dehydratase large subunit: leuC, CWC46_15050; 3-isopropylmalate/(R)-2-methylmalate dehydratase small subunit: leuD.
Step 4: D-erythro-3-Methylmalate => 2-Oxobutanoate. 2-Oxobutanoate + CO2 + NADH + H+ <=> D-erythro-3-Methylmalate + NAD+ (R00994, EC 1.1.1.85). Catalysed by 3-isopropylmalate dehydrogenase: leuB.

[Further reactions]
- L-2-Aminoadipate => LysW-gamma-L-alpha-aminoadipate. L-2-Aminoadipate + alpha-Aminoadipate carrier protein LysW + ATP <=> LysW-gamma-L-alpha-aminoadipate + ADP + Orthophosphate (R09775, EC 6.3.2.43). Catalysed by [lysine-biosynthesis-protein LysW]---L-2-aminoadipate ligase: CWC46_09285.
- L-Aspartate => 4-Phospho-L-aspartate. ATP + L-Aspartate <=> ADP + 4-Phospho-L-aspartate (R00480, EC 2.7.2.4). Catalysed by aspartate kinase: CWC46_05620.
- 4-Phospho-L-aspartate => L-Aspartate 4-semialdehyde. L-Aspartate 4-semialdehyde + Orthophosphate + NADP+ <=> 4-Phospho-L-aspartate + NADPH + H+ (R02291, EC 1.2.1.11). Catalysed by aspartate-semialdehyde dehydrogenase: asd (CWC46_04205).
- 2-Oxoglutarate <=> L-Glutamate. L-Alanine + 2-Oxoglutarate <=> Pyruvate + L-Glutamate (R00258, EC 2.6.1.2). Catalysed by alanine-synthesizing transaminase: CWC46_10435.
- Links 2-Oxoglutarate + L-Phenylalanine and L-Glutamate + Phenylpyruvate. L-Phenylalanine + 2-Oxoglutarate <=> Phenylpyruvate + L-Glutamate (R00694, EC 2.6.1.1). Catalysed by aspartate aminotransferase: CWC46_03450, CWC46_15040; aspartate aminotransferase: CWC46_11975.
- Links 2-Oxoglutarate + L-Tyrosine and L-Glutamate + 3-(4-Hydroxyphenyl)pyruvate. L-Tyrosine + 2-Oxoglutarate <=> 3-(4-Hydroxyphenyl)pyruvate + L-Glutamate (R00734, EC 2.6.1.1). Catalysed by aspartate aminotransferase: CWC46_03450, CWC46_15040; aspartate aminotransferase: CWC46_11975.
- 2-Oxoglutarate => Succinyl-CoA. 2-Oxoglutarate + CoA + NAD+ <=> Succinyl-CoA + CO2 + NADH + H+ (R08549, EC 1.2.1.105). Catalysed by 2-oxoglutarate dehydrogenase E1 component: CWC46_18095; dihydrolipoyl dehydrogenase: lpdA; 2-oxoglutarate dehydrogenase E2 component (dihydrolipoamide succinyltransferase): CWC46_18090.
- 2-Oxoadipate => Glutaryl-CoA. 2-Oxoadipate + CoA + NAD+ <=> Glutaryl-CoA + CO2 + NADH + H+ (R01933, EC 1.2.1.-). Catalysed by dihydrolipoyl dehydrogenase: lpdA; 2-oxoglutarate dehydrogenase E2 component (dihydrolipoamide succinyltransferase): CWC46_18090.
- 2-Oxoadipate <=> L-2-Aminoadipate. L-2-Aminoadipate + 2-Oxoglutarate <=> 2-Oxoadipate + L-Glutamate (R01939, EC 2.6.1.39). Catalysed by 2-aminoadipate transaminase: CWC46_03325.
- (S)-2-Acetolactate => (R)-Acetoin. (S)-2-Acetolactate <=> (R)-Acetoin + CO2 (R02948, EC 4.1.1.5). Catalysed by acetolactate decarboxylase: budA (CWC46_21825).
- 3-Methyl-2-oxobutanoic acid => 2-Methylpropanoyl-CoA. 3-Methyl-2-oxobutanoic acid + CoA + NAD+ <=> 2-Methylpropanoyl-CoA + CO2 + NADH + H+ (R01210, EC 1.2.1.25). Catalysed by dihydrolipoyl dehydrogenase: lpdA.
- 2-Oxobutanoate <=> (S)-2-Aminobutanoate. (S)-2-Aminobutanoate + 2-Oxoglutarate <=> 2-Oxobutanoate + L-Glutamate (R10991, EC 2.6.1.42). Catalysed by branched-chain amino acid aminotransferase: CWC46_03735, CWC46_06465.
- (S)-3-Methyl-2-oxopentanoic acid => (S)-2-Methylbutanoyl-CoA. (S)-3-Methyl-2-oxopentanoic acid + CoA + NAD+ <=> (S)-2-Methylbutanoyl-CoA + CO2 + NADH + H+ (R03171, EC 1.2.1.25). Catalysed by dihydrolipoyl dehydrogenase: lpdA.
- Oxaloacetate <=> L-Aspartate. L-Aspartate + 2-Oxoglutarate <=> Oxaloacetate + L-Glutamate (R00355, EC 2.6.1.1). Catalysed by aspartate aminotransferase: CWC46_03450, CWC46_15040; aspartate aminotransferase: CWC46_11975.
- alpha-Isopropylmalate => (2R,3S)-3-Isopropylmalate. (2R,3S)-3-Isopropylmalate <=> alpha-Isopropylmalate (R10170, EC 4.2.1.33). Catalysed by 3-isopropylmalate/(R)-2-methylmalate dehydratase large subunit: leuC, CWC46_15050; 3-isopropylmalate/(R)-2-methylmalate dehydratase small subunit: leuD.
- (2R,3S)-3-Isopropylmalate => 4-Methyl-2-oxopentanoate. (2R,3S)-3-Isopropylmalate + NAD+ <=> 4-Methyl-2-oxopentanoate + CO2 + NADH + H+ (R10052, EC 1.1.1.85). Catalysed by 3-isopropylmalate dehydrogenase: leuB.
- 4-Methyl-2-oxopentanoate <=> L-Leucine. L-Leucine + 2-Oxoglutarate <=> 4-Methyl-2-oxopentanoate + L-Glutamate (R01090, EC 2.6.1.42). Catalysed by branched-chain amino acid aminotransferase: CWC46_03735, CWC46_06465.
- 4-Methyl-2-oxopentanoate => 3-Methylbutanoyl-CoA. 4-Methyl-2-oxopentanoate + CoA + NAD+ <=> 3-Methylbutanoyl-CoA + CO2 + NADH + H+ (R01651, EC 1.2.1.25). Catalysed by dihydrolipoyl dehydrogenase: lpdA.
- L-Alanine <=> Pyruvate. L-Alanine + Glyoxylate <=> Pyruvate + Glycine (R00369, EC 2.6.1.-). Catalysed by 2-aminoadipate transaminase: CWC46_03325.
- 2-(2'-Methylthio)ethylmalic acid <=> 3-(2'-Methylthio)ethylmalic acid (R08620, EC 4.2.1.170). Catalysed by 3-isopropylmalate/(R)-2-methylmalate dehydratase large subunit: leuC, CWC46_15050.
- Links 2-Oxo-5-methylthiopentanoic acid and Homomethionine. 2-Oxo-5-methylthiopentanoic acid + L-Amino acid <=> Homomethionine + 2-Oxo acid (R08622, EC 2.6.1.-). Catalysed by branched-chain amino acid aminotransferase: CWC46_03735, CWC46_06465.
- 2-(3'-Methylthio)propylmalic acid <=> 3-(3'-Methylthio)propylmalic acid (R08624, EC 4.2.1.170). Catalysed by 3-isopropylmalate/(R)-2-methylmalate dehydratase large subunit: leuC, CWC46_15050.
- Links 2-Oxo-6-methylthiohexanoic acid and Dihomomethionine. 2-Oxo-6-methylthiohexanoic acid + L-Amino acid <=> Dihomomethionine + 2-Oxo acid (R08626, EC 2.6.1.-). Catalysed by branched-chain amino acid aminotransferase: CWC46_03735, CWC46_06465.
- 2-(4'-Methylthio)butylmalic acid <=> 3-(4'-Methylthio)butylmalic acid (R08628, EC 4.2.1.170). Catalysed by 3-isopropylmalate/(R)-2-methylmalate dehydratase large subunit: leuC, CWC46_15050.
- 2-(5'-Methylthio)pentylmalic acid <=> 3-(5'-Methylthio)pentylmalic acid (R08634, EC 4.2.1.170). Catalysed by 3-isopropylmalate/(R)-2-methylmalate dehydratase large subunit: leuC, CWC46_15050.
- 2-(6'-Methylthio)hexylmalic acid <=> 3-(6'-Methylthio)hexylmalic acid (R08641, EC 4.2.1.170). Catalysed by 3-isopropylmalate/(R)-2-methylmalate dehydratase large subunit: leuC, CWC46_15050.
- 2-(7'-Methylthio)heptylmalic acid <=> 3-(7'-Methylthio)heptylmalic acid (R08645, EC 4.2.1.170). Catalysed by 3-isopropylmalate/(R)-2-methylmalate dehydratase large subunit: leuC, CWC46_15050.

[Modules complete in this genome]
- Valine/isoleucine biosynthesis, pyruvate => valine / 2-oxobutanoate => isoleucine (M00019)
- Ornithine biosynthesis, glutamate => ornithine (M00028)
- Citrate cycle, first carbon oxidation, oxaloacetate => 2-oxoglutarate (M00010)
- Citrate cycle, second carbon oxidation, 2-oxoglutarate => oxaloacetate (M00011)
- Leucine biosynthesis, 2-oxoisovalerate => 2-oxoisocaproate (M00432)
- Pyruvate oxidation, pyruvate => acetyl-CoA (M00307)
